Pathway: D-Amino acid metabolism - Streptomyces sp. CA-256286
KEGG pathway stcz00470
Organism: Streptomyces sp. CA-256286 (Prokaryotes > Bacteria > Actinomycetota > Streptomyces)
Projected from a reference pathway through KEGG orthologs, so not all of it need apply to this organism.
Only part of this genome's gene assignments is listed here.
Class: Metabolism > Metabolism of other amino acids

[Reactions]
D-Arginine => D-Ornithine. D-Arginine + H2O <=> D-Ornithine + Urea (R02458, EC 3.5.3.10). Catalysed by guanidinobutyrase / D-arginase: speB (JHY03_22760).
D-Glutamine => D-Glutamate. D-Glutamine + H2O <=> D-Glutamate + Ammonia (R01579, EC 3.5.1.2). Catalysed by phosphoribosylformylglycinamidine synthase subunit PurQ / glutaminase: JHY03_36420.
L-Proline <=> D-Proline (R01255, EC 5.1.1.4). Catalysed by proline racemase: JHY03_55760.
meso-2,6-Diaminoheptanedioate => L-Lysine. meso-2,6-Diaminoheptanedioate <=> L-Lysine + CO2 (R00451, EC 4.1.1.20). Catalysed by diaminopimelate decarboxylase: lysA_1 (JHY03_00450), lysA_2 (JHY03_04790), lysA_3 (JHY03_49660), JHY03_63610, lysA_4 (JHY03_70260).
